Cardiolipin Biosynthesis CL(18:4(6Z,9Z,12Z,15Z)/20:2(11Z,14Z)/18:2(9Z,12Z)/22:5(7Z,10Z,13Z,16Z,19Z)) (SMP0246499)

Organism: Homo sapiens
Category: Metabolite Pathway / Metabolic

Reactions among these elements:
1. Dihydroxyacetone phosphate + NADH => Glycerol 3-phosphate + NAD; enzyme: Glycerol-3-phosphate dehydrogenase [NAD(+)], cytoplasmic (GPD1)
2. Stearidonoyl-CoA + Glycerol 3-phosphate => Coenzyme A + LysoPA(18:4(6Z,9Z,12Z,15Z)/0:0); enzyme: Glycerol-3-phosphate acyltransferase (GPAM)
3. LysoPA(18:4(6Z,9Z,12Z,15Z)/0:0) + Eicosadienoyl-CoA => Coenzyme A + PA(18:4(6Z,9Z,12Z,15Z)/20:2(11Z,14Z)); enzyme: 1-Acyl-sn-glycerol-3-phosphate acyltransferase epsilon

Proteins:
Glycerol-3-phosphate dehydrogenase [NAD(+)], cytoplasmic (GPD1, P21695); 1-Acyl-sn-glycerol-3-phosphate acyltransferase epsilon (AGPAT5, Q9NUQ2); Phosphatidate cytidylyltransferase 2 (CDS2, O95674); CDP-diacylglycerol--glycerol-3-phosphate 3-phosphatidyltransferase, mitochondrial (PGS1, Q32NB8); Phosphatidylglycerophosphatase and protein-tyrosine phosphatase 1 (PTPMT1, Q8WUK0); Cardiolipin synthase (CRLS1, Q9UJA2); Glycerol-3-phosphate acyltransferase

Genes in the diagram:
GPAM

Metabolites:
CDP-DG(18:2(9Z,12Z)/22:5(7Z,10Z,13Z,16Z,19Z)); Coenzyme A; Cytidine monophosphate; Cytidine triphosphate; Dihydroxyacetone phosphate; Eicosadienoyl-CoA; Glycerol 3-phosphate; Hydrogen Ion; LysoPA(18:4(6Z,9Z,12Z,15Z)/0:0); NAD; NADH; PA(18:4(6Z,9Z,12Z,15Z)/20:2(11Z,14Z)); PG(16:0/16:0); Phosphate; Pyrophosphate; Stearidonoyl-CoA; Water

Description:
Cardiolipin (CL) is an important component of the inner mitochondrial membrane where it constitutes about 20% of the total lipid composition. It is essential for the optimal function of numerous enzymes that are involved in mitochondrial energy metabolism (Wikipedia). Cardiolipin biosynthesis occurs mainly in the mitochondria, but there also exists an alternative synthesis route for CDP-diacylglycerol that takes place in the endoplasmic reticulum. This second route may supplement this pathway. All membrane-localized enzymes are coloured dark green in the image. First, dihydroxyacetone phosphate (or glycerone phosphate) from glycolysis is used by the cytosolic enzyme glycerol-3-phosphate dehydrogenase [NAD(+)] to synthesize sn-glycerol 3-phosphate. Second, the mitochondrial outer membrane enzyme glycerol-3-phosphate acyltransferase esterifies an acyl-group to the sn-1 position of sn-glycerol 3-phosphate to form 1-acyl-sn-glycerol 3-phosphate (lysophosphatidic acid or LPA). Third, the enzyme 1-acyl-sn-glycerol-3-phosphate acyltransferase converts LPA into phosphatidic acid (PA or 1,2-diacyl-sn-glycerol 3-phosphate) by esterifying an acyl-group to the sn-2 position of the glycerol backbone. PA is then transferred to the inner mitochondrial membrane to continue cardiolipin synthesis. Fourth, magnesium-dependent phosphatidate cytidylyltransferase catalyzes the conversion of PA into CDP-diacylglycerol. Fifth, CDP-diacylglycerol--glycerol-3-phosphate 3-phosphatidyltransferase synthesizes phosphatidylglycerophosphate (PGP). Sixth, phosphatidylglycerophosphatase and protein-tyrosine phosphatase dephosphorylates PGP to form phosphatidylglycerol (PG). Last, cardiolipin synthase catalyzes the synthesis of cardiolipin by transferring a phosphatidyl group from a second CDP-diacylglycerol to PG. It requires a divalent metal cation cofactor.

References:
PMID 16678169, PMID 21173190, PMID 22409430, PMID 18238778, PMID 16460752, PMID 24549054, PMID 7772607, PMID 14702039, PMID 17974005